Phenylalanine, tyrosine and tryptophan biosynthesis - Listeria monocytogenes SLCC2479 (serotype 3c)
KEGG pathway lmoy00400
Organism: Listeria monocytogenes SLCC2479 (serotype 3c) (Prokaryotes > Bacteria > Bacilli > Listeria)
Genes are placed on KEGG's reference pathway by orthology. The organism may not use every step.
Class: Metabolism > Amino acid metabolism

Shikimate pathway, phosphoenolpyruvate + erythrose-4P => chorismate (module M00022, complete in this genome):
Step 1: Phosphoenolpyruvate + D-Erythrose 4-phosphate => 2-Dehydro-3-deoxy-D-arabino-heptonate 7-phosphate. Phosphoenolpyruvate + D-Erythrose 4-phosphate + H2O <=> 2-Dehydro-3-deoxy-D-arabino-heptonate 7-phosphate + Orthophosphate (R01826, EC 2.5.1.54). Catalysed by 3-deoxy-7-phosphoheptulonate synthase / chorismate mutase: LMOSLCC2479_1663.
Step 2: 2-Dehydro-3-deoxy-D-arabino-heptonate 7-phosphate => 3-Dehydroquinate. 2-Dehydro-3-deoxy-D-arabino-heptonate 7-phosphate <=> 3-Dehydroquinate + Orthophosphate (R03083, EC 4.2.3.4). Catalysed by 3-dehydroquinate synthase: aroB (LMOSLCC2479_1990).
Step 3: 3-Dehydroquinate <=> 3-Dehydroshikimate. 3-Dehydroquinate <=> 3-Dehydroshikimate + H2O (R03084, EC 4.2.1.10). Catalysed by 3-dehydroquinate dehydratase I: aroD (LMOSLCC2479_0498).
Step 4: 3-Dehydroshikimate <=> Shikimate. Shikimate + NADP+ <=> 3-Dehydroshikimate + NADPH + H+ (R02413, EC 1.1.1.25). Catalysed by shikimate dehydrogenase: aroE-2 (LMOSLCC2479_1551).
Step 5: Shikimate => Shikimate 3-phosphate. ATP + Shikimate <=> ADP + Shikimate 3-phosphate (R02412, EC 2.7.1.71). Catalysed by shikimate kinase: aroK (LMOSLCC2479_1813).
Step 6: Shikimate 3-phosphate <=> 5-O-(1-Carboxyvinyl)-3-phosphoshikimate. Phosphoenolpyruvate + Shikimate 3-phosphate <=> Orthophosphate + 5-O-(1-Carboxyvinyl)-3-phosphoshikimate (R03460, EC 2.5.1.19). Catalysed by 3-phosphoshikimate 1-carboxyvinyltransferase: aroA (LMOSLCC2479_1986).
Step 7: 5-O-(1-Carboxyvinyl)-3-phosphoshikimate => Chorismate. 5-O-(1-Carboxyvinyl)-3-phosphoshikimate <=> Chorismate + Orthophosphate (R01714, EC 4.2.3.5). Catalysed by chorismate synthase: aroC (LMOSLCC2479_1991).

Tryptophan biosynthesis, chorismate => tryptophan (module M00023, complete in this genome):
Step 1: Chorismate => Anthranilate. Chorismate + Ammonia <=> Anthranilate + Pyruvate + H2O (R00985, EC 4.1.3.27). Catalysed by anthranilate synthase component I: trpE (LMOSLCC2479_1696); anthranilate synthase component II: trpG (LMOSLCC2479_1695). Alternatively: Chorismate + L-Glutamine <=> Anthranilate + Pyruvate + L-Glutamate (R00986, EC 4.1.3.27). Catalysed by anthranilate synthase component I: trpE; anthranilate synthase component II: trpG.
Step 2: Anthranilate <=> N-(5-Phospho-D-ribosyl)anthranilate. N-(5-Phospho-D-ribosyl)anthranilate + Diphosphate <=> Anthranilate + 5-Phospho-alpha-D-ribose 1-diphosphate (R01073, EC 2.4.2.18). Catalysed by anthranilate phosphoribosyltransferase: trpD (LMOSLCC2479_1694).
Step 3: N-(5-Phospho-D-ribosyl)anthranilate <=> 1-(2-Carboxyphenylamino)-1-deoxy-D-ribulose 5-phosphate (R03509, EC 5.3.1.24). Catalysed by phosphoribosylanthranilate isomerase: trpF (LMOSLCC2479_1692).
Step 4: 1-(2-Carboxyphenylamino)-1-deoxy-D-ribulose 5-phosphate <=> Indoleglycerol phosphate. 1-(2-Carboxyphenylamino)-1-deoxy-D-ribulose 5-phosphate <=> Indoleglycerol phosphate + CO2 + H2O (R03508, EC 4.1.1.48). Catalysed by indole-3-glycerol phosphate synthase: trpC (LMOSLCC2479_1693).
Step 5: Indoleglycerol phosphate <=> L-Tryptophan. L-Serine + Indoleglycerol phosphate <=> L-Tryptophan + D-Glyceraldehyde 3-phosphate + H2O (R02722, EC 4.2.1.20). Catalysed by tryptophan synthase alpha chain: trpA (LMOSLCC2479_1690); tryptophan synthase beta chain: trpB (LMOSLCC2479_1691).

Phenylalanine biosynthesis, chorismate => phenylpyruvate => phenylalanine (module M00024, partly present):
Step 1: Chorismate <=> Prephenate (R01715, EC 5.4.99.5). Catalysed by chorismate mutase: aroH (LMOSLCC2479_1989); 3-deoxy-7-phosphoheptulonate synthase / chorismate mutase: LMOSLCC2479_1663.
Step 2: Prephenate => Phenylpyruvate. Prephenate <=> Phenylpyruvate + H2O + CO2 (R01373, EC 4.2.1.51). Catalysed by prephenate dehydratase: pheA (LMOSLCC2479_1597).
Step 3: Phenylpyruvate <=> L-Phenylalanine. L-Phenylalanine + 2-Oxoglutarate <=> Phenylpyruvate + L-Glutamate (R00694, EC 2.6.1.1, 2.6.1.9). Catalysed by aspartate aminotransferase: aspB-1 (LMOSLCC2479_1960); histidinol-phosphate aminotransferase: hisC (LMOSLCC2479_1988).

Tyrosine biosynthesis, chorismate => HPP => tyrosine (module M00025, partly present):
Step 1: Chorismate <=> Prephenate. Reaction R01715 (aroH, LMOSLCC2479_1663), as in step 1 of module M00024.
Step 2: Prephenate <=> 3-(4-Hydroxyphenyl)pyruvate. Prephenate + NAD+ <=> 3-(4-Hydroxyphenyl)pyruvate + CO2 + NADH + H+ (R01728, EC 1.3.1.12). Catalysed by prephenate dehydrogenase: tyrA (LMOSLCC2479_1987).
Step 3: 3-(4-Hydroxyphenyl)pyruvate <=> L-Tyrosine. L-Tyrosine + 2-Oxoglutarate <=> 3-(4-Hydroxyphenyl)pyruvate + L-Glutamate (R00734, EC 2.6.1.1, 2.6.1.9). Catalysed by aspartate aminotransferase: aspB-1; histidinol-phosphate aminotransferase: hisC.

Further reactions:
  L-Arogenate => L-Phenylalanine. L-Arogenate <=> L-Phenylalanine + H2O + CO2 (R00691, EC 4.2.1.51). Catalysed by prephenate dehydratase: pheA.
  Indoleglycerol phosphate <=> Indole. Indoleglycerol phosphate <=> Indole + D-Glyceraldehyde 3-phosphate (R02340, EC 4.2.1.20). Catalysed by tryptophan synthase alpha chain: trpA; tryptophan synthase beta chain: trpB.
  Indole => L-Tryptophan. L-Serine + Indole <=> L-Tryptophan + H2O (R00674, EC 4.2.1.20). Catalysed by tryptophan synthase alpha chain: trpA; tryptophan synthase beta chain: trpB.

Modules complete in this genome:
  Shikimate pathway, phosphoenolpyruvate + erythrose-4P => chorismate (M00022)
  Tryptophan biosynthesis, chorismate => tryptophan (M00023)
